rFASTCORMICS_Mouse_brain (BaloniLab/iMiceBrain): Chondroitin sulfate degradation
Organism: Mus musculus
44 reactions and 10 genes.

1. Chondroitin sulfate A proteoglycan protease, lysosome (endosome) (CSAPASEly)
   H2O + Chondroitin Sulfate A (GalNac4S-Glca) Proteoglycan → Protein-Linked Serine Residue (Glycosaminoglycan Attachment Site) + Chondroitin Sulfate A (GalNac4S-Glca), Free Chain  (lysosome)

2. Beta-N-acetylhexosaminidase A, lysosomal (NACHEXA1ly)
   2 H2O + Chondroitin Sulfate A (GalNac4S-Glca), Free Chain → H+ + N-Acetyl-D-Galactosamine + Sulfate + Chondroitin Sulfate A (GalNac4S-Glca), Degradation Product 2  (lysosome)
   Genes: Hexa or (Hexa and Hexb)

3. Beta-glucuronidase, lysosomal (GLCAASE4ly)
   H2O + Chondroitin Sulfate A (GalNac4S-Glca), Degradation Product 2 → D-Glucuronate + Chondroitin Sulfate A (GalNac4S-Glca), Degradation Product 3  (lysosome)
   Genes: Gusb

4. N-acetylgalactosamine-4-sulfatase, lysosomal (S4TASE2ly)
   H2O + Chondroitin Sulfate A (GalNac4S-Glca), Degradation Product 3 ⇌ H+ + Sulfate + Chondroitin Sulfate A (GalNac4S-Glca), Degradation Product 4  (lysosome)
   Genes: Arsb

5. Beta-N-acetylhexosaminidase, lysosomal (NACHEX2ly)
   H2O + Chondroitin Sulfate A (GalNac4S-Glca), Degradation Product 4 → N-Acetyl-D-Galactosamine + Chondroitin Sulfate A (GalNac4S-Glca), Degradation Product 5  (lysosome)
   Genes: (Hexa and Hexb) or Hexa or Hexb

6. Degradation of proteoglycan linkage region, lysosomal (LINKDEG2ly)
   4 H2O + Chondroitin Sulfate A (GalNac4S-Glca), Degradation Product 5 → H+ + Sulfate + 2 D-Galactose + D-Glucuronate + Aldehydo-D-Xylose  (lysosome)

7. N-acetylgalactosamine-4-sulfatase, lysosomal (S4TASE1ly)
   H2O + Chondroitin Sulfate A (GalNac4S-Glca), Free Chain ⇌ H+ + Sulfate + Chondroitin Sulfate A (GalNac4S-Glca), Degradation Product 1  (lysosome)
   Genes: Arsb

8. Beta-N-acetylhexosaminidase, lysosomal (NACHEX1ly)
   H2O + Chondroitin Sulfate A (GalNac4S-Glca), Degradation Product 1 → N-Acetyl-D-Galactosamine + Chondroitin Sulfate A (GalNac4S-Glca), Degradation Product 2  (lysosome)
   Genes: (Hexa and Hexb) or Hexa or Hexb

9. N-acetylgalactosamine-4-sulfatase, lysosomal (S4TASE3ly)
   H2O + Chondroitin Sulfate B / Dermatan Sulfate (Idoa2S-GalNac4S), Free Chain ⇌ H+ + Sulfate + Chondroitin Sulfate B / Dermatan Sulfate (Idoa2S-GalNac4S), Degradation Product 1  (lysosome)
   Genes: Arsb

10. Beta-N-acetylhexosaminidase, lysosomal (NACHEX3ly)
   H2O + Chondroitin Sulfate B / Dermatan Sulfate (Idoa2S-GalNac4S), Degradation Product 1 → N-Acetyl-D-Galactosamine + Chondroitin Sulfate B / Dermatan Sulfate (Idoa2S-GalNac4S), Degradation Product 2  (lysosome)
   Genes: Hexa or (Hexa and Hexb)

11. Iduronate-2-sulfatase, lysosomal (S2TASE3ly)
   H2O + Chondroitin Sulfate B / Dermatan Sulfate (Idoa2S-GalNac4S), Degradation Product 2 → H+ + Sulfate + Chondroitin Sulfate B / Dermatan Sulfate (Idoa2S-GalNac4S), Degradation Product 3  (lysosome)
   Genes: Ids

12. Alpha-L-iduronidase, lysosomal (IDOAASE4ly)
   H2O + Chondroitin Sulfate B / Dermatan Sulfate (Idoa2S-GalNac4S), Degradation Product 3 → Chondroitin Sulfate A (GalNac4S-Glca), Degradation Product 3 + L-Iduronate  (lysosome)
   Genes: Idua

13. N-acetylgalactosamine-4-sulfatase, lysosomal (S4TASE4ly)
   H2O + Chondroitin Sulfate E (GalNac4,6Dis-Glca), Free Chain ⇌ H+ + Sulfate + Chondroitin Sulfate E (GalNac4,6Dis-Glca), Degradation Product 1  (lysosome)
   Genes: Arsb

14. N-acetylgalactosamine-6-sulfatase, lysosomal (S6TASE8ly)
   H2O + Chondroitin Sulfate E (GalNac4,6Dis-Glca), Degradation Product 1 ⇌ H+ + Sulfate + Chondroitin Sulfate E (GalNac4,6Dis-Glca), Degradation Product 2  (lysosome)
   Genes: Ctsa and Glb1 and Galns and Neu1

15. Beta-N-acetylhexosaminidase, lysosomal (NACHEX8ly)
   H2O + Chondroitin Sulfate E (GalNac4,6Dis-Glca), Degradation Product 2 → N-Acetyl-D-Galactosamine + Chondroitin Sulfate E (GalNac4,6Dis-Glca), Degradation Product 3  (lysosome)
   Genes: (Hexa and Hexb) or Hexa or Hexb

16. Beta-glucuronidase, lysosomal (GLCAASE7ly)
   H2O + Chondroitin Sulfate E (GalNac4,6Dis-Glca), Degradation Product 3 → D-Glucuronate + Chondroitin Sulfate E (GalNac4,6Dis-Glca), Degradation Product 4  (lysosome)
   Genes: Gusb

17. Beta-N-acetylhexosaminidase A, lysosomal (NACHEXA8ly)
   3 H2O + Chondroitin Sulfate E (GalNac4,6Dis-Glca), Degradation Product 4 → 2 H+ + N-Acetyl-D-Galactosamine + 2 Sulfate + Chondroitin Sulfate E (GalNac4,6Dis-Glca), Degradation Product 7  (lysosome)
   Genes: Hexa or (Hexa and Hexb)

18. Degradation of proteoglycan linkage region, lysosomal (LINKDEG4ly)
   5 H2O + Chondroitin Sulfate E (GalNac4,6Dis-Glca), Degradation Product 7 → 2 H+ + 2 Sulfate + 2 D-Galactose + D-Glucuronate + Aldehydo-D-Xylose  (lysosome)

19. N-acetylgalactosamine-4-sulfatase, lysosomal (S4TASE5ly)
   H2O + Chondroitin Sulfate E (GalNac4,6Dis-Glca), Degradation Product 4 ⇌ H+ + Sulfate + Chondroitin Sulfate E (GalNac4,6Dis-Glca), Degradation Product 5  (lysosome)
   Genes: Arsb

20. N-acetylgalactosamine-6-sulfatase, lysosomal (S6TASE9ly)
   H2O + Chondroitin Sulfate E (GalNac4,6Dis-Glca), Degradation Product 5 ⇌ H+ + Sulfate + Chondroitin Sulfate E (GalNac4,6Dis-Glca), Degradation Product 6  (lysosome)
   Genes: Ctsa and Glb1 and Galns and Neu1

21. Beta-N-acetylhexosaminidase, lysosomal (NACHEX9ly)
   H2O + Chondroitin Sulfate E (GalNac4,6Dis-Glca), Degradation Product 6 → N-Acetyl-D-Galactosamine + Chondroitin Sulfate E (GalNac4,6Dis-Glca), Degradation Product 7  (lysosome)
   Genes: (Hexa and Hexb) or Hexa or Hexb

22. N-acetylgalactosamine-6-sulfatase, lysosomal (S6TASE4ly)
   H2O + Chondroitin Sulfate C (GalNac6S-Glca), Free Chain ⇌ H+ + Sulfate + Chondroitin Sulfate C (GalNac6S-Glca), Degradation Product 1  (lysosome)
   Genes: Ctsa and Glb1 and Galns and Neu1

23. Beta-N-acetylhexosaminidase, lysosomal (NACHEX4ly)
   H2O + Chondroitin Sulfate C (GalNac6S-Glca), Degradation Product 1 → N-Acetyl-D-Galactosamine + Chondroitin Sulfate C (GalNac6S-Glca), Degradation Product 2  (lysosome)
   Genes: Hexa or (Hexa and Hexb)

24. Beta-glucuronidase, lysosomal (GLCAASE5ly)
   H2O + Chondroitin Sulfate C (GalNac6S-Glca), Degradation Product 2 → D-Glucuronate + Chondroitin Sulfate C (GalNac6S-Glca), Degradation Product 3  (lysosome)
   Genes: Gusb

25. Beta-N-acetylhexosaminidase A, lysosomal (NACHEXA4ly)
   2 H2O + Chondroitin Sulfate C (GalNac6S-Glca), Degradation Product 3 → H+ + N-Acetyl-D-Galactosamine + Sulfate + Chondroitin Sulfate C (GalNac6S-Glca), Degradation Product 5  (lysosome)
   Genes: Hexa or (Hexa and Hexb)

26. Degradation of proteoglycan linkage region, lysosomal (LINKDEG3ly)
   4 H2O + Chondroitin Sulfate C (GalNac6S-Glca), Degradation Product 5 → H+ + Sulfate + 2 D-Galactose + D-Glucuronate + Aldehydo-D-Xylose  (lysosome)

27. N-acetylgalactosamine-6-sulfatase, lysosomal (S6TASE5ly)
   H2O + Chondroitin Sulfate C (GalNac6S-Glca), Degradation Product 3 ⇌ H+ + Sulfate + Chondroitin Sulfate C (GalNac6S-Glca), Degradation Product 4  (lysosome)
   Genes: Ctsa and Glb1 and Galns and Neu1

28. Beta-N-acetylhexosaminidase, lysosomal (NACHEX5ly)
   H2O + Chondroitin Sulfate C (GalNac6S-Glca), Degradation Product 4 → N-Acetyl-D-Galactosamine + Chondroitin Sulfate C (GalNac6S-Glca), Degradation Product 5  (lysosome)
   Genes: Hexa or (Hexa and Hexb)

29. N-acetylgalactosamine-6-sulfatase, lysosomal (S6TASE6ly)
   H2O + Chondroitin Sulfate D (GlcNac6S-Glca2S), Free Chain ⇌ H+ + Sulfate + Chondroitin Sulfate D (GlcNac6S-Glca2S), Degradation Product 1  (lysosome)
   Genes: Ctsa and Glb1 and Galns and Neu1

30. Beta-N-acetylhexosaminidase, lysosomal (NACHEX6ly)
   H2O + Chondroitin Sulfate D (GlcNac6S-Glca2S), Degradation Product 1 → N-Acetyl-D-Galactosamine + Chondroitin Sulfate D (GlcNac6S-Glca2S), Degradation Product 2  (lysosome)
   Genes: (Hexa and Hexb) or Hexa or Hexb

31. Glucuronate-2-sulfatase, lysosomal (S2TASE4ly)
   H2O + Chondroitin Sulfate D (GlcNac6S-Glca2S), Degradation Product 2 → H+ + Sulfate + Chondroitin Sulfate D (GlcNac6S-Glca2S), Degradation Product 3  (lysosome)

32. Beta-glucuronidase, lysosomal (GLCAASE6ly)
   H2O + Chondroitin Sulfate D (GlcNac6S-Glca2S), Degradation Product 3 → D-Glucuronate + Chondroitin Sulfate D (GlcNac6S-Glca2S), Degradation Product 4  (lysosome)
   Genes: Gusb

33. Beta-N-acetylhexosaminidase A, lysosomal (NACHEXA6ly)
   2 H2O + Chondroitin Sulfate D (GlcNac6S-Glca2S), Degradation Product 4 → H+ + N-Acetyl-D-Galactosamine + Sulfate + Chondroitin Sulfate D (GlcNac6S-Glca2S), Degradation Product 6  (lysosome)
   Genes: Hexa or (Hexa and Hexb)

34. Glucuronate-2-sulfatase, lysosomal (S2TASE5ly)
   H2O + Chondroitin Sulfate D (GlcNac6S-Glca2S), Degradation Product 6 → H+ + Sulfate + Chondroitin Sulfate C (GalNac6S-Glca), Degradation Product 5  (lysosome)

35. N-acetylgalactosamine-6-sulfatase, lysosomal (S6TASE7ly)
   H2O + Chondroitin Sulfate D (GlcNac6S-Glca2S), Degradation Product 4 ⇌ H+ + Sulfate + Chondroitin Sulfate D (GlcNac6S-Glca2S), Degradation Product 5  (lysosome)
   Genes: Ctsa and Glb1 and Galns and Neu1

36. Beta-N-acetylhexosaminidase, lysosomal (NACHEX7ly)
   H2O + Chondroitin Sulfate D (GlcNac6S-Glca2S), Degradation Product 5 → N-Acetyl-D-Galactosamine + Chondroitin Sulfate D (GlcNac6S-Glca2S), Degradation Product 6  (lysosome)
   Genes: (Hexa and Hexb) or Hexa or Hexb

37. Chondroitin sulfate B proteoglycan protease, lysosome (endosome) (CSBPASEly)
   H2O + Chondroitin Sulfate B / Dermatan Sulfate (Idoa2S-GalNac4S) Proteoglycan → Protein-Linked Serine Residue (Glycosaminoglycan Attachment Site) + Chondroitin Sulfate B / Dermatan Sulfate (Idoa2S-GalNac4S), Free Chain  (lysosome)

38. Beta-N-acetylhexosaminidase A, lysosomal (NACHEXA2ly)
   2 H2O + Chondroitin Sulfate B / Dermatan Sulfate (Idoa2S-GalNac4S), Free Chain → H+ + N-Acetyl-D-Galactosamine + Sulfate + Chondroitin Sulfate B / Dermatan Sulfate (Idoa2S-GalNac4S), Degradation Product 2  (lysosome)
   Genes: Hexa or (Hexa and Hexb)

39. Chondroitin sulfate C proteoglycan protease, lysosome (endosome) (CSCPASEly)
   H2O + Chondroitin Sulfate C (GalNac6S-Glca) Proteoglycan → Protein-Linked Serine Residue (Glycosaminoglycan Attachment Site) + Chondroitin Sulfate C (GalNac6S-Glca), Free Chain  (lysosome)

40. Beta-N-acetylhexosaminidase A, lysosomal (NACHEXA3ly)
   2 H2O + Chondroitin Sulfate C (GalNac6S-Glca), Free Chain → H+ + N-Acetyl-D-Galactosamine + Sulfate + Chondroitin Sulfate C (GalNac6S-Glca), Degradation Product 2  (lysosome)
   Genes: Hexa or (Hexa and Hexb)

41. Chondroitin sulfate D proteoglycan protease, lysosome (endosome) (CSDPASEly)
   H2O + Chondroitin Sulfate D (GlcNac6S-Glca2S) Proteoglycan → Protein-Linked Serine Residue (Glycosaminoglycan Attachment Site) + Chondroitin Sulfate D (GlcNac6S-Glca2S), Free Chain  (lysosome)

42. Beta-N-acetylhexosaminidase A, lysosomal (NACHEXA5ly)
   2 H2O + Chondroitin Sulfate D (GlcNac6S-Glca2S), Free Chain → H+ + N-Acetyl-D-Galactosamine + Sulfate + Chondroitin Sulfate D (GlcNac6S-Glca2S), Degradation Product 2  (lysosome)
   Genes: Hexa or (Hexa and Hexb)

43. Chondroitin sulfate E proteoglycan protease, lysosome (endosome) (CSEPASEly)
   H2O + Chondroitin Sulfate E (GalNac4,6Dis-Glca) Proteoglycan → Protein-Linked Serine Residue (Glycosaminoglycan Attachment Site) + Chondroitin Sulfate E (GalNac4,6Dis-Glca), Free Chain  (lysosome)

44. Beta-N-acetylhexosaminidase A, lysosomal (NACHEXA7ly)
   3 H2O + Chondroitin Sulfate E (GalNac4,6Dis-Glca), Free Chain → 2 H+ + N-Acetyl-D-Galactosamine + 2 Sulfate + Chondroitin Sulfate E (GalNac4,6Dis-Glca), Degradation Product 3  (lysosome)
   Genes: Hexa or (Hexa and Hexb)